One subsystem of AGORA2 Campylobacter jejuni subsp jejuni 60004, a genome-scale metabolic model of Campylobacter jejuni subsp jejuni 60004, version 2.01: 7 reactions and 11 genes.

reaction | equation | compartment | EC | gene rule | PMID
3, 4-Dihydroxyphenylethyleneglycol:NAD+ Oxidoreductase | 3,4-Dihydroxymandelaldehyde + H+ + NADH ⇌ 3,4-Dihydroxyphenylethyleneglycol + NAD+ | cytosol | 1.1.1.1 | WP_002864264.1 or CJE11_RS07250 | -
Arogenate dehydrogenase (NAD+) | L-Arogenate + NAD+ ⇌ CO2 + NADH + L-tyrosine | cytosol | 1.3.1.43 | 889217.3.620_24.peg | -
2-iminoacetate synthase | S-Adenosyl-L-methionine + NADPH + L-tyrosine ⇌ 5-Deoxyadenosine + H+ + Iminoglycine + L-methionine + NADP+ + p-Cresol | cytosol | - | 889217.3.49.peg | -
Tyrosine Transaminase | 2-Oxoglutarate + L-tyrosine ⇌ 3-(4-hydroxyphenyl)pyruvate + L-glutamate | cytosol | 2.6.1.1, 2.6.1.5, 2.6.1.57, 2.6.1.9 | 889217.3.1532_21.peg or 889217.3.474_21.peg or 889217.3.595_17_20.peg or 889217.3.595_17_20.peg | -
prephenate dehydrogenase | NAD+ + Prephenate → 3-(4-hydroxyphenyl)pyruvate + CO2 + NADH | cytosol | 1.3.1.12 | 889217.3.620_24.peg | -
PrephenateNADP+ oxidoreductase(decarboxylating) | NADP+ + Prephenate → 3-(4-hydroxyphenyl)pyruvate + CO2 + NADPH | cytosol | 1.3.1.13 | CJE11_RS05690 or WP_002874270.1 | -
ATP:[protein]-L-tyrosine O-phosphotransferase (receptor-type) | ATP + H+ + Protein tyrosine ⇌ Protein Tyrosine Phosphate + ADP | cytosol | - | WP_002867433.1 or WP_002865311.1 | -

Subsystem: Tyrosine metabolism